Cardiolipin Biosynthesis CL(16:1(9Z)/20:5(5Z,8Z,11Z,14Z,17Z)/18:4(6Z,9Z,12Z,15Z)/18:2(9Z,12Z)) (SMP0211239)

Organism: Homo sapiens
Category: Metabolite Pathway / Metabolic

Description
Cardiolipin (CL) is an important component of the inner mitochondrial membrane where it constitutes about 20% of the total lipid composition. It is essential for the optimal function of numerous enzymes that are involved in mitochondrial energy metabolism (Wikipedia). Cardiolipin biosynthesis occurs mainly in the mitochondria, but there also exists an alternative synthesis route for CDP-diacylglycerol that takes place in the endoplasmic reticulum. This second route may supplement this pathway. All membrane-localized enzymes are coloured dark green in the image. First, dihydroxyacetone phosphate (or glycerone phosphate) from glycolysis is used by the cytosolic enzyme glycerol-3-phosphate dehydrogenase [NAD(+)] to synthesize sn-glycerol 3-phosphate. Second, the mitochondrial outer membrane enzyme glycerol-3-phosphate acyltransferase esterifies an acyl-group to the sn-1 position of sn-glycerol 3-phosphate to form 1-acyl-sn-glycerol 3-phosphate (lysophosphatidic acid or LPA). Third, the enzyme 1-acyl-sn-glycerol-3-phosphate acyltransferase converts LPA into phosphatidic acid (PA or 1,2-diacyl-sn-glycerol 3-phosphate) by esterifying an acyl-group to the sn-2 position of the glycerol backbone. PA is then transferred to the inner mitochondrial membrane to continue cardiolipin synthesis. Fourth, magnesium-dependent phosphatidate cytidylyltransferase catalyzes the conversion of PA into CDP-diacylglycerol. Fifth, CDP-diacylglycerol--glycerol-3-phosphate 3-phosphatidyltransferase synthesizes phosphatidylglycerophosphate (PGP). Sixth, phosphatidylglycerophosphatase and protein-tyrosine phosphatase dephosphorylates PGP to form phosphatidylglycerol (PG). Last, cardiolipin synthase catalyzes the synthesis of cardiolipin by transferring a phosphatidyl group from a second CDP-diacylglycerol to PG. It requires a divalent metal cation cofactor.

Proteins
Glycerol-3-phosphate dehydrogenase [NAD(+)], cytoplasmic (GPD1, P21695); 1-Acyl-sn-glycerol-3-phosphate acyltransferase epsilon (AGPAT5, Q9NUQ2); Phosphatidate cytidylyltransferase 2 (CDS2, O95674); CDP-diacylglycerol--glycerol-3-phosphate 3-phosphatidyltransferase, mitochondrial (PGS1, Q32NB8); Phosphatidylglycerophosphatase and protein-tyrosine phosphatase 1 (PTPMT1, Q8WUK0); Cardiolipin synthase (CRLS1, Q9UJA2); Glycerol-3-phosphate acyltransferase

Genes in the diagram
GPAM

Metabolites
CDP-DG(16:1(9Z)/20:5(5Z,8Z,11Z,14Z,17Z)); Coenzyme A; Cytidine monophosphate; Cytidine triphosphate; Dihydroxyacetone phosphate; Eicosapentaenoyl-CoA; Glycerol 3-phosphate; Hydrogen Ion; LysoPA(16:1(9Z)/0:0); NAD; NADH; PA(16:1(9Z)/20:5(5Z,8Z,11Z,14Z,17Z)); PG(16:0/16:0); PGP(16:1(9Z)/20:5(5Z,8Z,11Z,14Z,17Z)); Phosphate; Pyrophosphate; Water

Reactions among these elements
1. Dihydroxyacetone phosphate + NADH => Glycerol 3-phosphate + NAD; catalysed by Glycerol-3-phosphate dehydrogenase [NAD(+)], cytoplasmic (GPD1)
2. CDP-DG(16:1(9Z)/20:5(5Z,8Z,11Z,14Z,17Z)) + Glycerol 3-phosphate => PGP(16:1(9Z)/20:5(5Z,8Z,11Z,14Z,17Z)) + Cytidine monophosphate; catalysed by CDP-diacylglycerol--glycerol-3-phosphate 3-phosphatidyltransferase, mitochondrial
3. LysoPA(16:1(9Z)/0:0) + Eicosapentaenoyl-CoA => Coenzyme A + PA(16:1(9Z)/20:5(5Z,8Z,11Z,14Z,17Z)); catalysed by 1-Acyl-sn-glycerol-3-phosphate acyltransferase epsilon

References
PMID 16678169, PMID 21173190, PMID 22409430, PMID 16460752, PMID 24549054, PMID 7772607, PMID 14702039, PMID 17974005